Nucleotide Salvage Pathway in an organism or community that the file does not name
Subsystem of AA3 (Toepfer-Lab/C7-maize-syncom), a genome-scale metabolic model of an organism or community that the file does not name. It holds 100 reactions and 70 genes.
The model file names no subsystems; reactions are grouped by the subsystem or pathway that their identifiers have in BiGG, VMH, KEGG or MetaCyc, so a group may be only a fragment of its pathway.

1. 3'-nucleotidase (UMP) (periplasm), EC 3.1.3.6
   3 UMP + H2O → Phosphate + Uridine  (periplasm)
   Genes: WP_079236004.1

2. 3'-nucleotidase (CMP) (periplasm), EC 3.1.3.6
   3 CMP + H2O → Cytidine + Phosphate  (periplasm)
   Genes: WP_079236004.1

3. 3'-nucleotidase (AMP) (periplasm), EC 3.1.3.6
   3 AMP + H2O → Adenosine + Phosphate  (periplasm)
   Genes: WP_079236004.1

4. 3'-nucleotidase (GMP) (periplasm), EC 3.1.3.6
   Guanosine 3 phosphate + H2O → Guanosine + Phosphate  (periplasm)
   Genes: WP_079236004.1

5. Adenylate kinase, EC 2.7.4.3
   AMP + ATP ⇌ 2 ADP  (cytosol)
   Genes: WP_079237373.1

6. Adenylate cyclase, EC 4.6.1.1
   ATP → CAMP + Diphosphate  (cytosol)
   Genes: WP_079236568.1 or WP_079237365.1 or WP_079237612.1

7. 3',5'-cyclic-nucleotide phosphodiesterase, EC 3.1.4.17, 3.1.4.53
   CAMP + H2O → AMP + H+  (cytosol)
   Genes: WP_079236040.1

8. ADPribose diphosphatase, EC 3.6.1.13
   ADPribose + H2O → AMP + 2 H+ + Alpha-D-Ribose 5-phosphate  (cytosol)
   Genes: WP_079236667.1 or WP_079237265.1 or WP_079239080.1 or WP_158521917.1

9. ATP amine hydrolysis (spontaneous), EC 3.5.4.17, 3.5.4.18
   ATP + H2O + H+ → ITP + Ammonium  (cytosol)
   Genes: none (spontaneous)

10. Nucleoside-triphosphatase (ITP), EC 3.6.1.5
   H2O + ITP → H+ + IDP + Phosphate  (cytosol)
   Genes: WP_079236297.1

11. Nucleoside triphosphate pyrophosphorylase (itp), EC 3.6.1.-, 3.6.1.8, 3.6.1.9
   H2O + ITP → H+ + IMP + Diphosphate  (cytosol)
   Genes: WP_079238464.1

12. 5'-nucleotidase (IMP), EC 3.1.3.5, 3.1.3.99
   H2O + IMP → Inosine + Phosphate  (cytosol)
   Genes: WP_079236843.1 or WP_079239023.1

13. Inosine hydrolase, EC 3.2.2.1, 3.2.2.2, 3.2.2.8
   H2O + Inosine → Hypoxanthine + D-Ribose  (cytosol)
   Genes: WP_079237556.1 or WP_079237884.1

14. Hypoxanthine dehydrogenase, EC 1.17.1.4
   H2O + Hypoxanthine + Nicotinamide adenine dinucleotide → H+ + Nicotinamide adenine dinucleotide - reduced + Xanthine  (cytosol)
   Genes: WP_079236824.1 or WP_079236825.1

15. Purine-nucleoside phosphorylase (Xanthosine), EC 2.4.2.-, 2.4.2.1
   Phosphate + Xanthosine ⇌ Alpha-D-Ribose 1-phosphate + Xanthine  (cytosol)
   Genes: WP_079236483.1

16. Purine-nucleoside phosphorylase (Adenosine), EC 2.4.2.1
   Adenosine + Phosphate ⇌ Adenine + Alpha-D-Ribose 1-phosphate  (cytosol)
   Genes: WP_079236483.1

17. Adenine deaminase, EC 3.5.4.2
   Adenine + H2O + H+ → Hypoxanthine + Ammonium  (cytosol)
   Genes: WP_079238613.1 or WP_079239226.1

18. Hypoxanthine phosphoribosyltransferase (Hypoxanthine), EC 2.4.2.8
   Hypoxanthine + 5-Phospho-alpha-D-ribose 1-diphosphate → IMP + Diphosphate  (cytosol)
   Genes: WP_058740708.1 or WP_079237728.1

19. Purine-nucleoside phosphorylase (Inosine), EC 2.4.2.1, 2.4.2.15
   Inosine + Phosphate ⇌ Hypoxanthine + Alpha-D-Ribose 1-phosphate  (cytosol)
   Genes: WP_079236483.1

20. Purine-nucleoside phosphorylase (Deoxyinosine), EC 2.4.2.1, 2.4.2.4
   Deoxyinosine + Phosphate ⇌ 2-Deoxy-D-ribose 1-phosphate + Hypoxanthine  (cytosol)
   Genes: WP_079236483.1

21. Purine-nucleoside phosphorylase (Deoxyadenosine), EC 2.4.2.1
   Deoxyadenosine + Phosphate ⇌ 2-Deoxy-D-ribose 1-phosphate + Adenine  (cytosol)
   Genes: WP_079236483.1

22. Thymidine phosphorylase, EC 2.4.2.2, 2.4.2.4
   Phosphate + Thymidine ⇌ 2-Deoxy-D-ribose 1-phosphate + Thymine  (cytosol)
   Genes: WP_079236487.1

23. Adenine phosphoribosyltransferase, EC 2.4.2.7, 2.4.2.8
   Adenine + 5-Phospho-alpha-D-ribose 1-diphosphate → AMP + Diphosphate  (cytosol)
   Genes: WP_079236022.1

24. Purine-nucleoside phosphorylase (Guanosine), EC 2.4.2.1, 2.4.2.15
   Guanosine + Phosphate ⇌ Guanine + Alpha-D-Ribose 1-phosphate  (cytosol)
   Genes: WP_079236483.1

25. Guanine phosphoribosyltransferase, EC 2.4.2.22, 2.4.2.7, 2.4.2.8
   Guanine + 5-Phospho-alpha-D-ribose 1-diphosphate → GMP + Diphosphate  (cytosol)
   Genes: WP_058740708.1 or WP_079237728.1

26. Guanylate kinase (GMP:ATP), EC 2.7.4.8
   ATP + GMP ⇌ ADP + GDP  (cytosol)
   Genes: WP_079236159.1

27. 5'-nucleotidase (GMP), EC 3.1.3.5
   GMP + H2O → Guanosine + Phosphate  (cytosol)
   Genes: WP_079236843.1 or WP_079238086.1 or WP_079239023.1

28. Xanthine dehydrogenase, EC 1.17.1.4
   H2O + Nicotinamide adenine dinucleotide + Xanthine → H+ + Nicotinamide adenine dinucleotide - reduced + Urate  (cytosol)
   Genes: WP_079236825.1

29. Xanthine phosphoribosyltransferase, EC 2.4.2.22, 2.4.2.8
   5-Phospho-alpha-D-ribose 1-diphosphate + Xanthine → Diphosphate + Xanthosine 5'-phosphate  (cytosol)
   Genes: WP_058740708.1 or WP_079237728.1 or WP_099051884.1

30. 5'-nucleotidase (XMP), EC 3.1.3.5
   H2O + Xanthosine 5'-phosphate → Phosphate + Xanthosine  (cytosol)
   Genes: WP_079236843.1

31. Xanthosine hydrolase, EC 3.2.2.1
   H2O + Xanthosine → D-Ribose + Xanthine  (cytosol)
   Genes: WP_079237884.1

32. Cytosine deaminase, EC 3.5.4.1
   Cytosine + H2O + H+ → Ammonium + Uracil  (cytosol)
   Genes: WP_079236084.1 or WP_079236304.1 or WP_079238984.1

33. Uracil phosphoribosyltransferase, EC 2.4.2.9
   5-Phospho-alpha-D-ribose 1-diphosphate + Uracil → Diphosphate + UMP  (cytosol)
   Genes: WP_079236166.1 or WP_079236621.1

34. 5'-nucleotidase (UMP), EC 3.1.3.5
   H2O + UMP → Phosphate + Uridine  (cytosol)
   Genes: WP_079236843.1 or WP_079238086.1

35. UMP kinase, EC 2.7.4.14, 2.7.4.22, 2.7.4.4
   ATP + UMP ⇌ ADP + UDP  (cytosol)
   Genes: WP_079238661.1 or (WP_079236321.1 and WP_079238661.1)

36. Cytidylate kinase (CMP), EC 2.7.4.14, 2.7.4.25
   ATP + CMP ⇌ ADP + CDP  (cytosol)
   Genes: WP_079238661.1

37. Nucleoside-diphosphate kinase (ATP:CDP), EC 2.7.4.6
   ATP + CDP ⇌ ADP + CTP  (cytosol)
   Genes: WP_079238588.1

38. Nucleoside-triphosphatase (CTP), EC 3.6.1.15, 3.6.1.5
   CTP + H2O → CDP + H+ + Phosphate  (cytosol)
   Genes: WP_079236297.1 or WP_079238463.1

39. Ribonucleoside-diphosphate reductase (CDP), EC 1.17.4.1
   CDP + Reduced thioredoxin → DCDP + H2O + Oxidized thioredoxin  (cytosol)
   Genes: WP_022832611.1 or WP_079236314.1 or WP_079239312.1 or (WP_079237121.1 and WP_079237122.1) or (WP_079239309.1 and WP_079239311.1)

40. Cytidylate kinase (dCMP), EC 2.7.4.13, 2.7.4.14, 2.7.4.25
   ATP + DCMP ⇌ ADP + DCDP  (cytosol)
   Genes: WP_079238661.1

41. Nucleoside-diphosphate kinase (ATP:dCDP), EC 2.7.4.6
   ATP + DCDP ⇌ ADP + DCTP  (cytosol)
   Genes: WP_079238588.1

42. DCTP deaminase, EC 3.5.4.13
   DCTP + H2O + H+ → DUTP + Ammonium  (cytosol)
   Genes: WP_079237998.1

43. DUTP diphosphatase, EC 3.6.1.-, 3.6.1.23, 3.6.1.9
   DUTP + H2O → DUMP + H+ + Diphosphate  (cytosol)
   Genes: WP_079239672.1

44. 5'-nucleotidase (dUMP), EC 3.1.3.5, 3.1.3.89
   DUMP + H2O → Deoxyuridine + Phosphate  (cytosol)
   Genes: WP_158521947.1

45. Deoxyuridine kinase (ATP:Deoxyuridine), EC 2.7.1.145, 2.7.1.21
   ATP + Deoxyuridine → ADP + DUMP + H+  (cytosol)
   Genes: WP_079236548.1

46. Thymidylate synthase, EC 2.1.1.45
   DUMP + 5,10-Methylenetetrahydrofolate → 7,8-Dihydrofolate + DTMP  (cytosol)
   Genes: WP_079239314.1 or WP_193435439.1

47. DTMP kinase, EC 2.7.4.12, 2.7.4.13, 2.7.4.9
   ATP + DTMP ⇌ ADP + DTDP  (cytosol)
   Genes: WP_079236537.1 or WP_079239586.1

48. Nucleoside-diphosphate kinase (ATP:dTDP), EC 2.7.4.6
   ATP + DTDP ⇌ ADP + DTTP  (cytosol)
   Genes: WP_079238588.1

49. Nucleoside triphosphate pyrophosphorylase (dttp), EC 3.6.1.19, 3.6.1.9
   DTTP + H2O → DTMP + H+ + Diphosphate  (cytosol)
   Genes: WP_079236478.1 or WP_079238358.1 or WP_079238733.1

50. 5'-nucleotidase (dTMP), EC 3.1.3.35, 3.1.3.5, 3.1.3.89
   DTMP + H2O → Phosphate + Thymidine  (cytosol)
   Genes: WP_079236843.1 or WP_158521947.1

51. Thymidine kinase (ATP:thymidine), EC 2.7.1.145, 2.7.1.21
   ATP + Thymidine → ADP + DTMP + H+  (cytosol)
   Genes: WP_079236548.1

52. Uridylate kinase (dUMP), EC 2.7.4.13, 2.7.4.4, 2.7.4.9
   ATP + DUMP ⇌ ADP + DUDP  (cytosol)
   Genes: WP_079236537.1

53. Nucleoside-diphosphate kinase (ATP:dUDP), EC 2.7.4.6
   ATP + DUDP ⇌ ADP + DUTP  (cytosol)
   Genes: WP_079238588.1

54. Nucleoside triphosphate pyrophosphorylase (dctp), EC 3.6.1.12, 3.6.1.65, 3.6.1.9
   DCTP + H2O → DCMP + H+ + Diphosphate  (cytosol)
   Genes: WP_079238358.1 or WP_079238733.1 or WP_099051958.1

55. 5'-nucleotidase (dCMP), EC 3.1.3.5, 3.1.3.89
   DCMP + H2O → Deoxycytidine + Phosphate  (cytosol)
   Genes: WP_079236843.1

56. Ribonucleoside-diphosphate reductase (CDP) (glutaredoxin)
   CDP + Glutaredoxin (reduced) → DCDP + Glutaredoxin (oxidized) + H2O  (cytosol)
   Genes: WP_079239309.1 or (WP_079237121.1 and WP_079237122.1) or (WP_079239309.1 and WP_079239311.1)

57. Nucleoside triphosphate pyrophosphorylase (ctp), EC 3.6.1.65, 3.6.1.8, 3.6.1.9
   CTP + H2O → CMP + H+ + Diphosphate  (cytosol)
   Genes: WP_079238358.1 or WP_099051958.1

58. Ribonucleoside triphosphate reductase  CTP, EC 1.17.4.2
   CTP + Reduced thioredoxin → DCTP + H2O + Oxidized thioredoxin  (cytosol)
   Genes: WP_079237123.1

59. GTP diphosphohydrolase, EC 3.6.1.5
   GTP + 2 H2O → GMP + 2 H+ + 2 Phosphate  (cytosol)
   Genes: WP_079238892.1

60. GTP amine hydrolysis (spontaneous)
   GTP + H2O + H+ → Ammonium + XTP  (cytosol)
   Genes: none (spontaneous)

61. Nucleoside triphosphate pyrophosphorylase (xtp), EC 3.6.1.-, 3.6.1.66
   H2O + XTP → H+ + Diphosphate + Xanthosine 5'-phosphate  (cytosol)
   Genes: WP_079238464.1

62. Guanylate cyclase, EC 4.6.1.1, 4.6.1.2
   GTP → 3',5'-Cyclic GMP + Diphosphate  (cytosol)
   Genes: WP_079236568.1 or WP_079237612.1 or WP_079238234.1

63. 3',5'-cyclic-nucleotide phosphodiesterase, EC 3.1.4.17, 3.1.4.35
   3',5'-Cyclic GMP + H2O → GMP + H+  (cytosol)
   Genes: WP_079236040.1

64. Nucleoside-diphosphate kinase (ATP:GDP), EC 2.7.4.6
   ATP + GDP ⇌ ADP + GTP  (cytosol)
   Genes: WP_079238588.1

65. Nucleoside-diphosphate kinase (ATP:UDP), EC 2.7.4.6
   ATP + UDP ⇌ ADP + UTP  (cytosol)
   Genes: WP_079238588.1

66. Nucleoside triphosphate pyrophosphorylase (utp), EC 3.6.1.8, 3.6.1.9
   H2O + UTP → H+ + Diphosphate + UMP  (cytosol)
   Genes: WP_079236478.1 or WP_079238358.1

67. Ribonucleoside triphosphate reductase  UTP, EC 1.17.4.2
   Reduced thioredoxin + UTP → DUTP + H2O + Oxidized thioredoxin  (cytosol)
   Genes: WP_079237123.1

68. Nicotinate-nucleotide adenylyltransferase, EC 2.7.7.1, 2.7.7.18
   ATP + H+ + Nicotinate D-ribonucleotide ⇌ Deamino-NAD+ + Diphosphate  (cytosol)
   Genes: WP_079238599.1

69. 5'-nucleotidase (UMP), EC 3.1.3.5
   H2O + UMP → Phosphate + Uridine  (periplasm)
   Genes: WP_079236004.1 or WP_079236843.1

70. 5'-nucleotidase (CMP), EC 3.1.3.5, 3.1.3.91
   CMP + H2O → Cytidine + Phosphate  (cytosol)
   Genes: WP_079236843.1 or WP_079238086.1

71. Cytidine deaminase, EC 3.5.4.5
   Cytidine + H2O + H+ → Ammonium + Uridine  (cytosol)
   Genes: WP_079236488.1

72. 5'-nucleotidase (CMP), EC 3.1.3.5, 3.1.3.91
   CMP + H2O → Cytidine + Phosphate  (periplasm)
   Genes: WP_079236004.1 or WP_079236843.1

73. 5'-nucleotidase (AMP), EC 3.1.3.5
   AMP + H2O → Adenosine + Phosphate  (cytosol)
   Genes: WP_079236843.1 or WP_079238086.1 or WP_079239023.1

74. Adenosine deaminase, EC 3.5.4.4
   Adenosine + H2O + H+ → Inosine + Ammonium  (cytosol)
   Genes: WP_079236486.1

75. 5'-nucleotidase (AMP), EC 3.1.3.5
   AMP + H2O → Adenosine + Phosphate  (periplasm)
   Genes: WP_079236004.1 or WP_079236843.1

76. 5'-nucleotidase (GMP), EC 3.1.3.5
   GMP + H2O → Guanosine + Phosphate  (periplasm)
   Genes: WP_079236004.1 or WP_079236843.1

77. Nucleoside-triphosphatase (GTP), EC 3.6.1.15, 3.6.1.5, 3.6.5.1, 3.6.5.2, 3.6.5.3, 3.6.5.4, 3.6.5.5, 3.6.5.6
   GTP + H2O → GDP + H+ + Phosphate  (cytosol)
   Genes: WP_079236183.1 or WP_079236297.1 or WP_079237385.1 or WP_079238397.1 or WP_079238650.1 or (WP_079237384.1 and WP_079238427.1 and WP_079238464.1)

78. Nucleoside triphosphate pyrophosphorylase (gtp), EC 3.6.1.-, 3.6.1.8, 3.6.1.9
   GTP + H2O → GMP + H+ + Diphosphate  (cytosol)
   Genes: WP_079238358.1 or WP_079238616.1 or WP_079239080.1

79. Nucleoside triphosphate pyrophosphorylase (atp), EC 3.6.1.8, 3.6.1.9
   ATP + H2O → AMP + H+ + Diphosphate  (cytosol)
   Genes: WP_079238358.1

80. Nucleoside triphosphate tripolyhydrolase
   GTP + H2O → Guanosine + Inorganic triphosphate  (cytosol)
   Genes: WP_079235770.1

81. Ribonucleoside-diphosphate reductase (ADP), EC 1.17.4.1
   ADP + Reduced thioredoxin → DADP + H2O + Oxidized thioredoxin  (cytosol)
   Genes: WP_022832611.1 or WP_079236314.1 or WP_079239309.1 or WP_079239312.1 or (WP_079237121.1 and WP_079237122.1) or (WP_079239309.1 and WP_079239311.1)

82. Deoxyadenylate kinase, EC 2.7.4.11, 2.7.4.13, 2.7.4.3
   ATP + DAMP ⇌ ADP + DADP  (cytosol)
   Genes: WP_079237373.1

83. Nucleoside-diphosphate kinase (ATP:dADP), EC 2.7.4.6
   ATP + DADP ⇌ ADP + DATP  (cytosol)
   Genes: WP_079238588.1

84. DATP amine hydrolysis (spontaneous)
   DATP + H2O + H+ → DITP(4-) + Ammonium  (cytosol)
   Genes: none (spontaneous)

85. Nucleoside triphosphate pyrophosphorylase (ditp), EC 3.6.1.-, 3.6.1.66
   DITP(4-) + H2O → DIMP C10H12N4O7P + H+ + Diphosphate  (cytosol)
   Genes: WP_079238464.1

86. 5'-nucleotidase (dIMP)
   DIMP C10H12N4O7P + H2O → Deoxyinosine + Phosphate  (cytosol)
   Genes: WP_079239023.1 or WP_158521947.1

87. Nucleoside triphosphate pyrophosphorylase (datp), EC 3.6.1.19, 3.6.1.9
   DATP + H2O → DAMP + H+ + Diphosphate  (cytosol)
   Genes: WP_079238358.1 or WP_079238733.1

88. 5'-nucleotidase (dAMP), EC 3.1.3.5, 3.1.3.89
   DAMP + H2O → Deoxyadenosine + Phosphate  (cytosol)
   Genes: WP_079236843.1

89. Ribonucleoside-diphosphate reductase (ADP) (glutaredoxin)
   ADP + Glutaredoxin (reduced) → DADP + Glutaredoxin (oxidized) + H2O  (cytosol)
   Genes: WP_079239309.1 or (WP_079237121.1 and WP_079237122.1) or (WP_079239309.1 and WP_079239311.1)

90. Ribonucleoside-diphosphate reductase (GDP), EC 1.17.4.1
   GDP + Reduced thioredoxin → DGDP + H2O + Oxidized thioredoxin  (cytosol)
   Genes: WP_022832611.1 or WP_079236314.1 or WP_079239312.1 or (WP_079237121.1 and WP_079237122.1) or (WP_079239309.1 and WP_079239311.1)

91. Deoxyguanylate kinase (dGMP:ATP), EC 2.7.4.12, 2.7.4.13, 2.7.4.8
   ATP + DGMP ⇌ ADP + DGDP  (cytosol)
   Genes: WP_079236159.1

92. Nucleoside-diphosphate kinase (ATP:dGDP), EC 2.7.4.6
   ATP + DGDP ⇌ ADP + DGTP  (cytosol)
   Genes: WP_079238588.1

93. Nucleoside triphosphate pyrophosphorylase (dgtp), EC 3.6.1.-, 3.6.1.19, 3.6.1.9
   DGTP + H2O → DGMP + H+ + Diphosphate  (cytosol)
   Genes: WP_079238358.1 or WP_079238616.1 or WP_079239080.1

94. 5'-nucleotidase (dGMP), EC 3.1.3.5, 3.1.3.89
   DGMP + H2O → Deoxyguanosine + Phosphate  (cytosol)
   Genes: WP_079236843.1 or WP_079239023.1 or WP_158521947.1

95. Nucleoside triphosphate tripolyhydrolase, EC 3.1.5.1
   DGTP + H2O → Deoxyguanosine + Inorganic triphosphate  (cytosol)
   Genes: WP_079235770.1

96. Ribonucleoside-diphosphate reductase (GDP) (glutaredoxin)
   GDP + Glutaredoxin (reduced) → DGDP + Glutaredoxin (oxidized) + H2O  (cytosol)
   Genes: WP_079239309.1 or (WP_079237121.1 and WP_079237122.1) or (WP_079239309.1 and WP_079239311.1)

97. Ribonucleoside-diphosphate reductase (UDP), EC 1.17.4.1
   Reduced thioredoxin + UDP → DUDP + H2O + Oxidized thioredoxin  (cytosol)
   Genes: WP_022832611.1 or WP_079236314.1 or WP_079239309.1 or WP_079239312.1 or (WP_079237121.1 and WP_079237122.1) or (WP_079239309.1 and WP_079239311.1)

98. Ribonucleoside-diphosphate reductase (UDP) (glutaredoxin)
   Glutaredoxin (reduced) + UDP → DUDP + Glutaredoxin (oxidized) + H2O  (cytosol)
   Genes: WP_079239309.1 or (WP_079237121.1 and WP_079237122.1) or (WP_079239309.1 and WP_079239311.1)

99. Ribonucleoside triphosphate reductase  ATP, EC 1.17.4.2
   ATP + Reduced thioredoxin → DATP + H2O + Oxidized thioredoxin  (cytosol)
   Genes: WP_079237123.1

100. Ribonucleoside triphosphate reductase  GTP, EC 1.17.4.2
   GTP + Reduced thioredoxin → DGTP + H2O + Oxidized thioredoxin  (cytosol)
   Genes: WP_079237123.1